One subsystem of 2702.465 (emmamglass/bacterialvaginosis_interactions), a genome-scale metabolic model of Gardnerella vaginalis: 3 reactions and 3 genes.
The model file names no subsystems; reactions are grouped by the subsystem or pathway that their identifiers have in BiGG, VMH, KEGG or MetaCyc, so a group may be only a fragment of its pathway.
Gene identifiers with a prefix, such as gva:HMPREF0424_0663, appear to be sequence matches in KEGG and can belong to other species.

reaction | equation | compartment | EC | gene rule | PMID
2-Hydroxybutyrate:NAD+ oxidoreductase | 2-Hydroxybutyrate + NAD <-> 2-Oxobutyrate + NADH + H+ | cytosol | 1.1.1.27 | gva:HMPREF0424_0663 | -
ATP:propanoate phosphotransferase | Propionate + ATP <-> Propionyl phosphate + ADP | cytosol | 2.7.2.1, 2.7.2.15 | gva:HMPREF0424_0623 | -
PTAALT-RXN | Phosphate + Propionyl-CoA <-> CoA + Propionyl phosphate | cytosol | 2.3.1.-, 2.3.1.222, 2.3.1.8 | gva:HMPREF0424_0624 | -

Genes: gva:HMPREF0424_0663, gva:HMPREF0424_0623, gva:HMPREF0424_0624

Subsystem: Propanoate metabolism